Cardiolipin Biosynthesis CL(i-14:0/20:0/a-21:0/23:0) (SMP0712116)

Organism: Rattus norvegicus
Category: Metabolite Pathway / Metabolic
Propagated by homology from SMP0246297

Summary:
Cardiolipin (CL) is an important component of the inner mitochondrial membrane where it constitutes about 20% of the total lipid composition. It is essential for the optimal function of numerous enzymes that are involved in mitochondrial energy metabolism (Wikipedia). Cardiolipin biosynthesis occurs mainly in the mitochondria, but there also exists an alternative synthesis route for CDP-diacylglycerol that takes place in the endoplasmic reticulum. This second route may supplement this pathway. All membrane-localized enzymes are coloured dark green in the image. First, dihydroxyacetone phosphate (or glycerone phosphate) from glycolysis is used by the cytosolic enzyme glycerol-3-phosphate dehydrogenase [NAD(+)] to synthesize sn-glycerol 3-phosphate. Second, the mitochondrial outer membrane enzyme glycerol-3-phosphate acyltransferase esterifies an acyl-group to the sn-1 position of sn-glycerol 3-phosphate to form 1-acyl-sn-glycerol 3-phosphate (lysophosphatidic acid or LPA). Third, the enzyme 1-acyl-sn-glycerol-3-phosphate acyltransferase converts LPA into phosphatidic acid (PA or 1,2-diacyl-sn-glycerol 3-phosphate) by esterifying an acyl-group to the sn-2 position of the glycerol backbone. PA is then transferred to the inner mitochondrial membrane to continue cardiolipin synthesis. Fourth, magnesium-dependent phosphatidate cytidylyltransferase catalyzes the conversion of PA into CDP-diacylglycerol. Fifth, CDP-diacylglycerol--glycerol-3-phosphate 3-phosphatidyltransferase synthesizes phosphatidylglycerophosphate (PGP). Sixth, phosphatidylglycerophosphatase and protein-tyrosine phosphatase dephosphorylates PGP to form phosphatidylglycerol (PG). Last, cardiolipin synthase catalyzes the synthesis of cardiolipin by transferring a phosphatidyl group from a second CDP-diacylglycerol to PG. It requires a divalent metal cation cofactor.

References:
PMID 15057822, PMID 22673903, PMID 15489334, PMID 15632090